One subsystem of SRR9274835.asm1 (Gibbons-Lab/2021_microbiome_course_data), a genome-scale metabolic model of an organism or community that the file does not name: 35 reactions and 21 genes.
The model file names no subsystems; reactions are grouped by the subsystem or pathway that their identifiers have in BiGG, VMH, KEGG or MetaCyc, so a group may be only a fragment of its pathway.

1. Aminobutyraldehyde dehydrogenase, EC 1.2.1.-, 1.2.1.19, 1.2.1.3
   4-Aminobutanal + H2O + NAD+ => 4-Aminobutanoate + 2 H+ + NADH  (cytosol)
   Genes: k141_327_18

2. 4-aminobutyrate transaminase, EC 2.6.1.19
   4-Aminobutanoate + 2-Oxoglutarate => L-Glutamate + Succinic semialdehyde  (cytosol)
   Genes: k141_110_6

3. N-acetylglutamate synthase, EC 2.3.1.1
   Acetyl-CoA + L-Glutamate => N-Acetyl-L-glutamate + CoA + H+  (cytosol)
   Genes: k141_110_8

4. Acetylglutamate kinase, EC 2.7.2.8
   N-Acetyl-L-glutamate + ATP => N-Acetyl-L-glutamyl 5-phosphate + ADP  (cytosol)
   Genes: k141_110_7

5. N-acetyl-g-glutamyl-phosphate reductase, EC 1.2.1.38
   N-Acetyl-L-glutamate 5-semialdehyde + NADP+ + Phosphate <=> N-Acetyl-L-glutamyl 5-phosphate + H+ + NADPH  (cytosol)
   Genes: k141_110_9

6. Acetylornithine transaminase, EC 2.6.1.11
   N2-Acetyl-L-ornithine + 2-Oxoglutarate <=> N-Acetyl-L-glutamate 5-semialdehyde + L-Glutamate  (cytosol)
   Genes: k141_110_6

7. Glutamate 5-kinase, EC 2.7.2.11
   ATP + L-Glutamate => ADP + L-Glutamate 5-phosphate  (cytosol)
   Genes: k141_111_68 or k141_341_103

8. Glutamate-5-semialdehyde dehydrogenase, EC 1.2.1.41
   L-Glutamate 5-phosphate + H+ + NADPH => L-Glutamate 5-semialdehyde + NADP+ + Phosphate  (cytosol)
   Genes: k141_341_103

9. L-glutamate 5-semialdehyde dehydratase (spontaneous)
   L-Glutamate 5-semialdehyde => 1-Pyrroline-5-carboxylate + H2O + H+  (cytosol)
   Genes: none (spontaneous)

10. Pyrroline-5-carboxylate reductase, EC 1.5.1.2
   1-Pyrroline-5-carboxylate + 2 H+ + NADPH => NADP+ + L-Proline  (cytosol)
   Genes: k141_238_20

11. Pyrroline-5-carboxylate reductase(nadh), EC 1.5.1.2, 1.5.99.8
   1-Pyrroline-5-carboxylate + 2 H+ + NADH => NAD+ + L-Proline  (cytosol)
   Genes: k141_238_20

12. Ornithine transaminase, EC 2.6.1.13
   2-Oxoglutarate + Ornithine <=> L-Glutamate 5-semialdehyde + L-Glutamate  (cytosol)
   Genes: k141_110_6

13. Glutamate 5 semialdehyde dehydrogenase, EC 1.2.1.41
   L-Glutamate 5-phosphate + H+ + NADH => L-Glutamate 5-semialdehyde + NAD+ + Phosphate  (cytosol)
   Genes: k141_341_103

14. Succinate-semialdehyde dehydrogenase (NAD), EC 1.2.1.16, 1.2.1.24
   H2O + NAD+ + Succinic semialdehyde => 2 H+ + NADH + Succinate  (cytosol)
   Genes: k141_327_18 or k141_328_66

15. Succinate-semialdehyde dehydrogenase (NADP), EC 1.2.1.16, 1.2.1.79
   H2O + NADP+ + Succinic semialdehyde => 2 H+ + NADPH + Succinate  (cytosol)
   Genes: k141_327_18 or k141_328_66

16. Acetylornithine deacetylase, EC 3.5.1.14, 3.5.1.16
   N2-Acetyl-L-ornithine + H2O => Acetate + Ornithine  (cytosol)
   Genes: k141_110_8 or k141_238_50

17. Ornithine carbamoyltransferase, EC 2.1.3.3
   Carbamoyl phosphate + Ornithine <=> L-Citrulline + H+ + Phosphate  (cytosol)
   Genes: k141_110_5

18. Argininosuccinate synthase, EC 6.3.4.5
   L-Aspartate + ATP + L-Citrulline => AMP + N(omega)-(L-Arginino)succinate + H+ + Diphosphate  (cytosol)
   Genes: k141_110_3 or k141_341_122

19. Argininosuccinate lyase, EC 4.3.2.1
   N(omega)-(L-Arginino)succinate <=> L-Arginine + Fumarate  (cytosol)
   Genes: k141_110_3 or k141_341_122 or k141_381_249

20. L Arginine pyruvate transaminase, EC 2.6.1.84
   L-Arginine + Pyruvate <=> 2-Oxoarginine + L-Alanine  (cytosol)
   Genes: k141_292_36

21. Ornithine carbamoyltransferase  catabolic
   L-Citrulline + H+ + Phosphate => Carbamoyl phosphate + Ornithine  (cytosol)
   Genes: k141_110_5

22. Adenosylmethionine decarboxylase, EC 4.1.1.50
   S-Adenosyl-L-methionine + H+ => S-Adenosylmethioninamine + CO2  (cytosol)

23. Spermidine synthase, EC 2.5.1.16
   S-Adenosylmethioninamine + Putrescine => 5-Methylthioadenosine + H+ + Spermidine  (cytosol)

24. Methylthioadenosine nucleosidase, EC 3.2.2.16, 3.2.2.9
   5-Methylthioadenosine + H2O => 5-Methylthio-D-ribose + Adenine  (cytosol)
   Genes: k141_328_26

25. 5-methylthioribose kinase, EC 2.7.1.100
   5-Methylthio-D-ribose + ATP => 5-Methylthio-5-deoxy-D-ribose 1-phosphate + ADP + H+  (cytosol)

26. 5-methylthioribose-1-phosphate isomerase, EC 5.3.1.23
   5-Methylthio-5-deoxy-D-ribose 1-phosphate <=> 5-Methylthio-5-deoxy-D-ribulose 1-phosphate  (cytosol)

27. 5-Methylthio-5-deoxy-D-ribulose 1-phosphate dehydratase, EC 4.2.1.109
   5-Methylthio-5-deoxy-D-ribulose 1-phosphate => 2,3-diketo-5-methylthio-1-phosphopentane + H2O  (cytosol)

28. Carbamoyl-phosphate synthase (glutamine-hydrolysing), EC 6.3.5.5
   2 ATP + L-Glutamine + H2O + Bicarbonate => 2 ADP + Carbamoyl phosphate + L-Glutamate + 2 H+ + Phosphate  (cytosol)
   Genes: k141_12_41 or k141_12_42 or k141_186_8 or (k141_12_41 and k141_12_42)

29. L hydroxyproline reductase  NAD, EC 1.5.1.12, 1.5.1.2
   L 1 Pyrroline 3 hydroxy 5 carboxylate + 2 H+ + NADH => Trans 4 Hydroxy L proline + NAD+  (cytosol)
   Genes: k141_238_20

30. L hydroxyproline reductase  NADP, EC 1.5.1.12, 1.5.1.2
   L 1 Pyrroline 3 hydroxy 5 carboxylate + 2 H+ + NADPH <=> Trans 4 Hydroxy L proline + NADP+  (cytosol)
   Genes: k141_238_20

31. L-1-pyrroline-3-hydroxy-5-carboxylate dehydrogenase, EC 1.2.1.88, 1.5.1.12
   L 1 Pyrroline 3 hydroxy 5 carboxylate + 2 H2O + NAD+ => L erythro 4 Hydroxyglutamate + H+ + NADH  (cytosol)

32. L erythro 4 Hydroxyglutamate2 oxoglutarate aminotransferase, EC 2.6.1.23
   2-Oxoglutarate + L erythro 4 Hydroxyglutamate => 4 Hydroxy 2 oxoglutarate + L-Glutamate  (cytosol)
   Genes: k141_111_69 or k141_381_61

33. Putrescine acetyltransferase, EC 2.3.1.57
   Acetyl-CoA + Putrescine => N Acetylputrescine + CoA + H+  (cytosol)

34. N acetylputrescine oxygen oxireductase  deaminating, EC 1.4.3.4
   N Acetylputrescine + H2O + O2 => Hydrogen peroxide + N4 Acetylaminobutanal + Ammonium  (cytosol)

35. N4 AcetylaminobutanalNAD oxidoreductase, EC 1.2.1.3
   H2O + N4 Acetylaminobutanal + NAD+ => 4 Acetamidobutanoate + 2 H+ + NADH  (cytosol)
   Genes: k141_327_18

Genes: k141_110_6, k141_327_18, k141_110_7, k141_110_8, k141_238_50, k141_110_9, k141_110_3, k141_341_122, k141_381_249, k141_292_36, k141_12_41, k141_12_42, k141_186_8, k141_111_69, k141_381_61, k141_341_103, k141_111_68, k141_238_20, k141_328_26, k141_110_5, k141_328_66

Subsystem: Arginine and proline metabolism